metacyc_16_0_correct_with_REVERSE (sthiele/pyasp): superpathway of trimethylamine degradation
Organism: an organism or community that the file does not name
7 reactions.
The model file names no subsystems; reactions are grouped by the subsystem or pathway that their identifiers have in BiGG, VMH, KEGG or MetaCyc, so a group may be only a fragment of its pathway.

reaction | equation | compartment | EC | gene rule | PMID
RXN-12900: rxn03899 | trimethylamine: C3H10N + oxygen: O2 + NADPH: C21H26N7O17P3 => trimethylamine N-oxide: C3H9NO + H2O: H2O + NADP+: C21H25N7O17P3 | CCO-CYTOSOL | - | - | -
TRIMETHYLAMINE-OXIDE-ALDOLASE-RXN: Trimethylamine-N-oxide formaldehyde-lyase | H+: H + trimethylamine N-oxide: C3H9NO => dimethylamine: C2H8N + formaldehyde: CH2O | CCO-CYTOSOL | - | - | -
RXN-12901: dimethylamine monooxygenase (formaldehyde-forming) | dimethylamine: C2H8N + oxygen: O2 + NADPH: C21H26N7O17P3 + H+: H => methylamine: CH6N + formaldehyde: CH2O + H2O: H2O + NADP+: C21H25N7O17P3 | CCO-CYTOSOL | - | - | -
GLUTAMATE--METHYLAMINE-LIGASE-RXN: L-Glutamate:methylamine ligase (ADP-forming) | methylamine: CH6N + L-glutamate: C5H8NO4 + ATP: C10H12N5O13P3 => H+: H + N5-methyl-L-glutamine: C6H12N2O3 + phosphate: HO4P + ADP: C10H12N5O10P2 | CCO-CYTOSOL | - | - | -
RXN-12902: N-methyl-L-glutamate synthase | N5-methyl-L-glutamine: C6H12N2O3 + L-glutamate: C5H8NO4 + H2O: H2O <=> N-methyl-L-glutamate: C6H10NO4 + L-glutamate: C5H8NO4 + ammonia: H3N + H+: H | CCO-CYTOSOL | - | - | -
RXN-12903: N-methyl-L-glutamate synthase | N5-methyl-L-glutamine: C6H12N2O3 + L-glutamate: C5H8NO4 + H2O: H2O <=> N-methyl-L-glutamate: C6H10NO4 + L-glutamate: C5H8NO4 + ammonia: H3N + H+: H | CCO-CYTOSOL | - | - | -
METHYLGUTAMATE-DEHYDROGENASE-RXN: N-methyl-L-glutamate:(acceptor) oxidoreductase (demethylating) | H2O: H2O + an oxidized electron acceptor: + N-methyl-L-glutamate: C6H10NO4 => L-glutamate: C5H8NO4 + a reduced electron acceptor: + formaldehyde: CH2O | CCO-CYTOSOL | - | - | -